Starch and sucrose metabolism in Bacteroides xylanisolvens
Subsystem of . (ModelSEED/MicrobiomeNotebooks), a genome-scale metabolic model of Bacteroides xylanisolvens. It holds 10 reactions and 26 genes.
The model file names no subsystems; reactions are grouped by the subsystem or pathway that their identifiers have in BiGG, VMH, KEGG or MetaCyc, so a group may be only a fragment of its pathway.

1. alpha,alpha-Trehalose:orthophosphate beta-D-glucosyltransferase, EC 2.4.1.64
   Phosphate + TRHL ⇌ D-Glucose + beta-D-Glucose 1-phosphate  (cytosol)
   Genes: MCKEEP_04085 and MCKEEP_04085

2. Amylomaltase (maltotetraose), EC 2.4.1.25, 2.4.1.8, 3.2.1.20
   Maltose + Maltotetraose ⇌ D-Glucose + Maltopentaose  (cytosol)
   Genes: MCKEEP_00020

3. Maltose:phosphate 1-beta-D-glucosyltransferase, EC 2.4.1.8
   Phosphate + Maltose ⇌ D-Glucose + beta-D-Glucose 1-phosphate  (cytosol)
   Genes: MCKEEP_04085 and MCKEEP_04085

4. Amylomaltase (maltopentaose), EC 2.4.1.25, 2.4.1.8, 3.2.1.20
   Maltose + Maltopentaose ⇌ D-Glucose + Maltohexaose  (cytosol)
   Genes: MCKEEP_00020

5. Amylomaltase (maltotriose), EC 2.4.1.25, 2.4.1.8, 3.2.1.20
   Maltose + Amylotriose ⇌ D-Glucose + Maltotetraose  (cytosol)
   Genes: MCKEEP_00020

6. Maltodextrin glucosidase (maltotriose), EC 2.4.1.8, 3.2.1.20
   H2O + Amylotriose ⇌ D-Glucose + Maltose  (cytosol)
   Genes: MCKEEP_04045

7. maltose glucohydrolase, EC 3.2.1.20
   H2O + Maltose → 2 D-Glucose  (cytosol)
   Genes: MCKEEP_03600 or MCKEEP_08330 or MCKEEP_08575 or MCKEEP_09140 or MCKEEP_12215 or MCKEEP_04045

8. beta-D-Glucose 1-phosphate 1,6-phosphomutase, EC 5.4.2.6
   beta-D-Glucose 1-phosphate ⇌ beta-D-Glucose 6-phosphate  (cytosol)
   Genes: MCKEEP_24530

9. UDP-D-glucuronate carboxy-lyase (UDP-D-xylose-forming), EC 4.1.1.35
   H+ + UDPglucuronate → CO2 + UDP-xylose  (cytosol)
   Genes: MCKEEP_17115

10. cellobiose glucohydrolase, EC 3.2.1.21, 3.2.1.74
   H2O + CELB → 2 D-Glucose  (cytosol)
   Genes: MCKEEP_03225 or MCKEEP_03610 or MCKEEP_03790 or MCKEEP_03795 or MCKEEP_04645 or MCKEEP_04650 or MCKEEP_04655 or MCKEEP_04705 or MCKEEP_05000 or MCKEEP_06550 or MCKEEP_07675 or MCKEEP_08005 or MCKEEP_08010 or MCKEEP_08230 or MCKEEP_08315 or MCKEEP_21470 or MCKEEP_08005